AGORA 1.03 Bradyrhizobium japonicum USDA 6: Fatty acid synthesis (part 2 of 3)
Organism: Bradyrhizobium japonicum USDA 6
173 reactions and 125 genes.

- 14-methyl-3-hydroxy-hexa-decanoyl-ACP → 14-methyl-trans-hexa-dec-2-enoyl-ACP + Water in the cytosol. 14-methyl-3-hydroxy-hexa-decanoyl-ACP hydro-lyase, encoded by unknown gene.
- 14-methyl-trans-hexa-dec-2-enoyl-ACP + proton + Nicotinamide adenine dinucleotide phosphate - reduced → 14-methyl-hexa-decanoyl-ACP + Nicotinamide adenine dinucleotide phosphate in the cytosol. 14mtpalm2eACP[c][e]:nad[c]P+ oxidoreductase (A-specific), encoded by g.23376.CDS.6549 or g.23376.CDS.1570 or g.23376.CDS.2815.
- 14-methyl-trans-hexa-dec-2-enoyl-ACP + proton + Nicotinamide adenine dinucleotide - reduced → 14-methyl-hexa-decanoyl-ACP + Nicotinamide adenine dinucleotide in the cytosol. 14-methyl-trans-hexa-dec-2-enoyl-ACPNAD+ oxidoreductase (A-specific), encoded by g.23376.CDS.5234 or g.23376.CDS.318 or g.23376.CDS.7120 or g.23376.CDS.8351.
- 12-methyl-trans-tetra-dec-2-enoyl-ACP + proton + Nicotinamide adenine dinucleotide - reduced → 12-methyl-tetra-decanoyl-ACP + Nicotinamide adenine dinucleotide in the cytosol. 12-methyl-trans-tetra-dec-2-enoyl-ACPNAD+ oxidoreductase (A-specific), encoded by g.23376.CDS.5234 or g.23376.CDS.8351 or g.23376.CDS.7120 or g.23376.CDS.318.
- 10-methyl-trans-dodec-2-enoyl-ACP + proton + Nicotinamide adenine dinucleotide - reduced → 10-methyl-dodecanoyl-ACP + Nicotinamide adenine dinucleotide in the cytosol. 10-methyl-trans-dodec-2-enoyl-ACPNAD+ oxidoreductase (A-specific), encoded by g.23376.CDS.7120 or g.23376.CDS.318 or g.23376.CDS.8351 or g.23376.CDS.5234.
- 8-methyl-trans-dec-2-enoyl-ACP + proton + Nicotinamide adenine dinucleotide - reduced → 8-methyl-decanoyl-ACP + Nicotinamide adenine dinucleotide in the cytosol. 8-methyl-trans-dec-2-enoyl-ACPNAD+ oxidoreductase (A-specific), encoded by g.23376.CDS.5234 or g.23376.CDS.318 or g.23376.CDS.7120 or g.23376.CDS.8351.
- 6-methyl-trans-oct-2-enoyl-ACP + proton + Nicotinamide adenine dinucleotide - reduced → 6-methyl-octanoyl-ACP + Nicotinamide adenine dinucleotide in the cytosol. 6-methyl-trans-oct-2-enoyl-ACPNAD+ oxidoreductase (A-specific), encoded by g.23376.CDS.5234 or g.23376.CDS.318 or g.23376.CDS.7120 or g.23376.CDS.8351.
- 4-methyl-trans-hex-2-enoyl-ACP + proton + Nicotinamide adenine dinucleotide - reduced → 4-methyl-hexanoyl-ACP + Nicotinamide adenine dinucleotide in the cytosol. 4-methyl-trans-hex-2-enoyl-ACPNAD+ oxidoreductase (A-specific), encoded by g.23376.CDS.5234 or g.23376.CDS.8351 or g.23376.CDS.7120 or g.23376.CDS.318.
- 10-methyl-trans-undec-2-enoyl-ACP + proton + Nicotinamide adenine dinucleotide phosphate - reduced → 10-methyl-undecanoyl-ACP + Nicotinamide adenine dinucleotide phosphate in the cytosol. 10mtundec2eACP[c][e]:nad[c]P+ oxidoreductase (A-specific), encoded by g.23376.CDS.1570 or g.23376.CDS.2815 or g.23376.CDS.6549.
- 10-methyl-undecanoyl-ACP + proton + Malonyl-[acyl-carrier protein] → 12-methyl-3-oxo-tridecanoyl-ACP + acyl carrier protein + carbon dioxide in the cytosol. 10-methyl-undecanoyl-ACPmalonyl-[acyl-carrier-protein] C-acyltransferase (decarboxylating), encoded by g.23376.CDS.4255 and (g.23376.CDS.7841 or g.23376.CDS.5125 or g.23376.CDS.6191).
- 12-methyl-3-oxo-tridecanoyl-ACP + proton + Nicotinamide adenine dinucleotide phosphate - reduced ⇌ 12-methyl-3-hydroxy-tridecanoyl-ACP + Nicotinamide adenine dinucleotide phosphate in the cytosol. 12-methyl-3-oxo-tridecanoyl-ACPNADP+ oxidoreductase, encoded by g.23376.CDS.2368 or g.23376.CDS.894 or g.23376.CDS.5335 or g.23376.CDS.6120 or g.23376.CDS.1271 or g.23376.CDS.906 or g.23376.CDS.490 or g.23376.CDS.8350 or g.23376.CDS.7997 or g.23376.CDS.4759 or g.23376.CDS.1270 or g.23376.CDS.6409 or g.23376.CDS.8013 or g.23376.CDS.8535 or g.23376.CDS.8170 or g.23376.CDS.6957 or g.23376.CDS.4463 or g.23376.CDS.5743 or g.23376.CDS.6077 or g.23376.CDS.2515 or g.23376.CDS.6146 or g.23376.CDS.3866 or g.23376.CDS.1185 or g.23376.CDS.4839 or g.23376.CDS.1307 or g.23376.CDS.2117 or g.23376.CDS.6128 or g.23376.CDS.7554 or g.23376.CDS.3257 or g.23376.CDS.2057 or g.23376.CDS.7732 or g.23376.CDS.7330.
- 10-methyl-trans-undec-2-enoyl-ACP + proton + Nicotinamide adenine dinucleotide - reduced → 10-methyl-undecanoyl-ACP + Nicotinamide adenine dinucleotide in the cytosol. 10-methyl-trans-undec-2-enoyl-ACPNAD+ oxidoreductase (A-specific), encoded by g.23376.CDS.5234 or g.23376.CDS.7120 or g.23376.CDS.318 or g.23376.CDS.8351.
- 12-methyl-trans-tridec-2-enoyl-ACP + proton + Nicotinamide adenine dinucleotide phosphate - reduced → 12-methyl-tridecanoyl-ACP + Nicotinamide adenine dinucleotide phosphate in the cytosol. 12mttritec2eACP[c][e]:nad[c]P+ oxidoreductase (A-specific), encoded by g.23376.CDS.6549 or g.23376.CDS.1570 or g.23376.CDS.2815.
- 12-methyl-tridecanoyl-ACP + proton + Malonyl-[acyl-carrier protein] → 14-methyl-3-oxo-pentadecanoyl-ACP + acyl carrier protein + carbon dioxide in the cytosol. 12-methyl-tridecanoyl-ACPmalonyl-[acyl-carrier-protein] C-acyltransferase (decarboxylating), encoded by (g.23376.CDS.6191 or g.23376.CDS.5125 or g.23376.CDS.7841) and g.23376.CDS.4255.
- 14-methyl-3-oxo-pentadecanoyl-ACP + proton + Nicotinamide adenine dinucleotide phosphate - reduced ⇌ 14-methyl-3-hydroxy-pentadecanoyl-ACP + Nicotinamide adenine dinucleotide phosphate in the cytosol. 14-methyl-3-oxo-pentadecanoyl-ACPNADP+ oxidoreductase, encoded by g.23376.CDS.6146 or g.23376.CDS.2515 or g.23376.CDS.6077 or g.23376.CDS.2117 or g.23376.CDS.1307 or g.23376.CDS.1185 or g.23376.CDS.3866 or g.23376.CDS.4839 or g.23376.CDS.7554 or g.23376.CDS.3257 or g.23376.CDS.6128 or g.23376.CDS.7330 or g.23376.CDS.7732 or g.23376.CDS.2057 or g.23376.CDS.1271 or g.23376.CDS.490 or g.23376.CDS.906 or g.23376.CDS.6120 or g.23376.CDS.5335 or g.23376.CDS.2368 or g.23376.CDS.894 or g.23376.CDS.1270 or g.23376.CDS.7997 or g.23376.CDS.4759 or g.23376.CDS.8350 or g.23376.CDS.6957 or g.23376.CDS.8535 or g.23376.CDS.8170 or g.23376.CDS.6409 or g.23376.CDS.8013 or g.23376.CDS.5743 or g.23376.CDS.4463.
- 12-methyl-trans-tridec-2-enoyl-ACP + proton + Nicotinamide adenine dinucleotide - reduced → 12-methyl-tridecanoyl-ACP + Nicotinamide adenine dinucleotide in the cytosol. 12-methyl-trans-tridec-2-enoyl-ACPNAD+ oxidoreductase (A-specific), encoded by g.23376.CDS.8351 or g.23376.CDS.7120 or g.23376.CDS.318 or g.23376.CDS.5234.
- 14-methyl-trans-pentadec-2-enoyl-ACP + proton + Nicotinamide adenine dinucleotide phosphate - reduced → 14-methyl-pentadecanoyl-ACP + Nicotinamide adenine dinucleotide phosphate in the cytosol. 14mtpentdec2eACP[c][e]:nad[c]P+ oxidoreductase (A-specific), encoded by g.23376.CDS.1570 or g.23376.CDS.2815 or g.23376.CDS.6549.
- 14-methyl-trans-pentadec-2-enoyl-ACP + proton + Nicotinamide adenine dinucleotide - reduced → 14-methyl-pentadecanoyl-ACP + Nicotinamide adenine dinucleotide in the cytosol. 14-methyl-trans-pentadec-2-enoyl-ACPNAD+ oxidoreductase (A-specific), encoded by g.23376.CDS.8351 or g.23376.CDS.318 or g.23376.CDS.7120 or g.23376.CDS.5234.
- 4-methyl-trans-pent-2-enoyl-ACP + proton + Nicotinamide adenine dinucleotide phosphate - reduced → 4-methyl-pentanoyl-ACP + Nicotinamide adenine dinucleotide phosphate in the cytosol. 4mtpent2eACP[c][e]:nad[c]P+ oxidoreductase (A-specific), encoded by g.23376.CDS.6549 or g.23376.CDS.1570 or g.23376.CDS.2815.
- 4-methyl-pentanoyl-ACP + proton + Malonyl-[acyl-carrier protein] → 6-methyl-3-oxo-heptanoyl-ACP + acyl carrier protein + carbon dioxide in the cytosol. 4-methyl-pentanoyl-ACPmalonyl-[acyl-carrier-protein] C-acyltransferase (decarboxylating), encoded by g.23376.CDS.4255 and (g.23376.CDS.6191 or g.23376.CDS.5125 or g.23376.CDS.7841).
- 6-methyl-3-oxo-heptanoyl-ACP + proton + Nicotinamide adenine dinucleotide phosphate - reduced ⇌ 6-methyl-3-hydroxy-heptanoyl-ACP + Nicotinamide adenine dinucleotide phosphate in the cytosol. 6-methyl-3-oxo-heptanoyl-ACPNADP+ oxidoreductase, encoded by g.23376.CDS.2368 or g.23376.CDS.894 or g.23376.CDS.5335 or g.23376.CDS.6120 or g.23376.CDS.490 or g.23376.CDS.1271 or g.23376.CDS.906 or g.23376.CDS.8350 or g.23376.CDS.7997 or g.23376.CDS.4759 or g.23376.CDS.1270 or g.23376.CDS.6409 or g.23376.CDS.8013 or g.23376.CDS.8170 or g.23376.CDS.6957 or g.23376.CDS.8535 or g.23376.CDS.4463 or g.23376.CDS.5743 or g.23376.CDS.6077 or g.23376.CDS.2515 or g.23376.CDS.6146 or g.23376.CDS.3866 or g.23376.CDS.1185 or g.23376.CDS.4839 or g.23376.CDS.1307 or g.23376.CDS.2117 or g.23376.CDS.6128 or g.23376.CDS.7554 or g.23376.CDS.3257 or g.23376.CDS.2057 or g.23376.CDS.7732 or g.23376.CDS.7330.
- 4-methyl-trans-pent-2-enoyl-ACP + proton + Nicotinamide adenine dinucleotide - reduced → 4-methyl-pentanoyl-ACP + Nicotinamide adenine dinucleotide in the cytosol. 4-methyl-trans-pent-2-enoyl-ACPNAD+ oxidoreductase (A-specific), encoded by g.23376.CDS.8351 or g.23376.CDS.7120 or g.23376.CDS.318 or g.23376.CDS.5234.
- 6-methyl-trans-hept-2-enoyl-ACP + proton + Nicotinamide adenine dinucleotide phosphate - reduced → 6-methyl-heptanoyl-ACP + Nicotinamide adenine dinucleotide phosphate in the cytosol. 6mthept2eACP[c][e]:nad[c]P+ oxidoreductase (A-specific), encoded by g.23376.CDS.1570 or g.23376.CDS.2815 or g.23376.CDS.6549.
- 6-methyl-heptanoyl-ACP + proton + Malonyl-[acyl-carrier protein] → 8-methyl-3-oxo-nonanoyl-ACP + acyl carrier protein + carbon dioxide in the cytosol. 6-methyl-heptanoyl-ACPmalonyl-[acyl-carrier-protein] C-acyltransferase (decarboxylating), encoded by g.23376.CDS.4255 and (g.23376.CDS.5125 or g.23376.CDS.7841 or g.23376.CDS.6191).
- 8-methyl-3-oxo-nonanoyl-ACP + proton + Nicotinamide adenine dinucleotide phosphate - reduced ⇌ 8-methyl-3-hydroxy-nonanoyl-ACP + Nicotinamide adenine dinucleotide phosphate in the cytosol. 8-methyl-3-oxo-nonanoyl-ACPNADP+ oxidoreductase, encoded by g.23376.CDS.8350 or g.23376.CDS.7997 or g.23376.CDS.4759 or g.23376.CDS.1270 or g.23376.CDS.2368 or g.23376.CDS.894 or g.23376.CDS.5335 or g.23376.CDS.6120 or g.23376.CDS.490 or g.23376.CDS.1271 or g.23376.CDS.906 or g.23376.CDS.4463 or g.23376.CDS.5743 or g.23376.CDS.6409 or g.23376.CDS.8013 or g.23376.CDS.6957 or g.23376.CDS.8170 or g.23376.CDS.8535 or g.23376.CDS.3866 or g.23376.CDS.1185 or g.23376.CDS.4839 or g.23376.CDS.1307 or g.23376.CDS.2117 or g.23376.CDS.6077 or g.23376.CDS.2515 or g.23376.CDS.6146 or g.23376.CDS.2057 or g.23376.CDS.7732 or g.23376.CDS.7330 or g.23376.CDS.6128 or g.23376.CDS.7554 or g.23376.CDS.3257.
- 6-methyl-trans-hept-2-enoyl-ACP + proton + Nicotinamide adenine dinucleotide - reduced → 6-methyl-heptanoyl-ACP + Nicotinamide adenine dinucleotide in the cytosol. 6-methyl-trans-hept-2-enoyl-ACPNAD+ oxidoreductase (A-specific), encoded by g.23376.CDS.5234 or g.23376.CDS.7120 or g.23376.CDS.318 or g.23376.CDS.8351.
- 8-methyl-trans-non-2-enoyl-ACP + proton + Nicotinamide adenine dinucleotide phosphate - reduced → 8-methyl-nonanoyl-ACP + Nicotinamide adenine dinucleotide phosphate in the cytosol. 8mtnon2eACP[c][e]:nad[c]P+ oxidoreductase (A-specific), encoded by g.23376.CDS.6549 or g.23376.CDS.2815 or g.23376.CDS.1570.
- 8-methyl-nonanoyl-ACP + proton + Malonyl-[acyl-carrier protein] → 10-methyl-3-oxo-undecanoyl-ACP + acyl carrier protein + carbon dioxide in the cytosol. 8-methyl-nonanoyl-ACPmalonyl-[acyl-carrier-protein] C-acyltransferase (decarboxylating), encoded by (g.23376.CDS.5125 or g.23376.CDS.7841 or g.23376.CDS.6191) and g.23376.CDS.4255.
- 10-methyl-3-oxo-undecanoyl-ACP + proton + Nicotinamide adenine dinucleotide phosphate - reduced ⇌ 10-methyl-3-hydroxy-undecanoyl-ACP + Nicotinamide adenine dinucleotide phosphate in the cytosol. 10-methyl-3-oxo-undecanoyl-ACPNADP+ oxidoreductase, encoded by g.23376.CDS.7330 or g.23376.CDS.7732 or g.23376.CDS.2057 or g.23376.CDS.7554 or g.23376.CDS.3257 or g.23376.CDS.6128 or g.23376.CDS.2117 or g.23376.CDS.1307 or g.23376.CDS.3866 or g.23376.CDS.1185 or g.23376.CDS.4839 or g.23376.CDS.6146 or g.23376.CDS.2515 or g.23376.CDS.6077 or g.23376.CDS.5743 or g.23376.CDS.4463 or g.23376.CDS.8535 or g.23376.CDS.8170 or g.23376.CDS.6957 or g.23376.CDS.6409 or g.23376.CDS.8013 or g.23376.CDS.1270 or g.23376.CDS.7997 or g.23376.CDS.4759 or g.23376.CDS.8350 or g.23376.CDS.1271 or g.23376.CDS.490 or g.23376.CDS.906 or g.23376.CDS.6120 or g.23376.CDS.5335 or g.23376.CDS.2368 or g.23376.CDS.894.
- 8-methyl-trans-non-2-enoyl-ACP + proton + Nicotinamide adenine dinucleotide - reduced → 8-methyl-nonanoyl-ACP + Nicotinamide adenine dinucleotide in the cytosol. 8-methyl-trans-non-2-enoyl-ACPNAD+ oxidoreductase (A-specific), encoded by g.23376.CDS.7120 or g.23376.CDS.318 or g.23376.CDS.8351 or g.23376.CDS.5234.
- 2-Methylprop-2-enoyl-CoA + Water → (S)-3-Hydroxyisobutyryl-CoA in the cytosol. 3-hydroxyacyl-CoA dehydratase (3-hydroxyisobutyryl-CoA) (EC 4.2.1.17), encoded by (g.23376.CDS.6267 or g.23376.CDS.4441 or g.23376.CDS.5173) or (g.23376.CDS.3742 or g.23376.CDS.1503 or g.23376.CDS.2440 or g.23376.CDS.79 or g.23376.CDS.7175 or g.23376.CDS.4144 or g.23376.CDS.7449 or g.23376.CDS.6580 or g.23376.CDS.8246 or g.23376.CDS.5942 or g.23376.CDS.929 or g.23376.CDS.1930 or g.23376.CDS.8473 or g.23376.CDS.3687 or g.23376.CDS.8715 or g.23376.CDS.3704 or g.23376.CDS.597 or g.23376.CDS.8110 or g.23376.CDS.2309 or g.23376.CDS.1301 or g.23376.CDS.7436 or g.23376.CDS.7670 or g.23376.CDS.807 or g.23376.CDS.7741 or g.23376.CDS.2983 or g.23376.CDS.4929 or g.23376.CDS.6420).
- (R)-3-hydroxybutanoyl-CoA(4-) ⇌ crotonoyl-CoA(4-) + Water in the cytosol. 3-hydroxyacyl-CoA ((R)-3-hydroxybutanoyl-CoA), encoded by g.23376.CDS.5473.
- (S)-3-hydroxybutanoyl-CoA(4-) ⇌ crotonoyl-CoA(4-) + Water in the cytosol. 3-hydroxyacyl-CoA dehydratase (3-hydroxybutanoyl-CoA) (EC 4.2.1.150, 4.2.1.17, 4.2.1.55), encoded by g.23376.CDS.929 or g.23376.CDS.5942 or g.23376.CDS.1930 or g.23376.CDS.8473 or g.23376.CDS.3687 or g.23376.CDS.8715 or g.23376.CDS.3704 or g.23376.CDS.597 or g.23376.CDS.3742 or g.23376.CDS.1503 or g.23376.CDS.2440 or g.23376.CDS.79 or g.23376.CDS.7175 or g.23376.CDS.4144 or g.23376.CDS.7449 or g.23376.CDS.8246 or g.23376.CDS.6580 or g.23376.CDS.7741 or g.23376.CDS.807 or g.23376.CDS.2983 or g.23376.CDS.4929 or g.23376.CDS.6420 or g.23376.CDS.2309 or g.23376.CDS.8110 or g.23376.CDS.1301 or g.23376.CDS.7436 or g.23376.CDS.7670.
- 2-methylcrotonoyl-CoA(4-) + Water ⇌ (2S,3S)-3-hydroxy-2-methylbutanoyl-CoA(4-) in the cytosol. 2-Methylprop-2-enoyl-CoA (2-Methylbut-2-enoyl-CoA), encoded by (g.23376.CDS.8110 or g.23376.CDS.2309 or g.23376.CDS.1301 or g.23376.CDS.7436 or g.23376.CDS.7670 or g.23376.CDS.2983 or g.23376.CDS.7741 or g.23376.CDS.807 or g.23376.CDS.6420 or g.23376.CDS.4929 or g.23376.CDS.1503 or g.23376.CDS.3742 or g.23376.CDS.79 or g.23376.CDS.2440 or g.23376.CDS.4144 or g.23376.CDS.7175 or g.23376.CDS.8246 or g.23376.CDS.6580 or g.23376.CDS.7449 or g.23376.CDS.929 or g.23376.CDS.5942 or g.23376.CDS.3687 or g.23376.CDS.8473 or g.23376.CDS.1930 or g.23376.CDS.8715 or g.23376.CDS.597 or g.23376.CDS.3704) or g.23376.CDS.8690.
- (2S,3S)-3-hydroxy-2-methylbutanoyl-CoA(4-) + Nicotinamide adenine dinucleotide ⇌ 2-methylacetoacetyl-CoA(4-) + proton + Nicotinamide adenine dinucleotide - reduced in the cytosol. 3-hydroxyacyl-CoA dehydrogenase (2-Methylacetoacetyl-CoA) (EC 1.1.1.178, 1.1.1.35), encoded by (g.23376.CDS.8690 and (g.23376.CDS.8690 or g.23376.CDS.2018 or g.23376.CDS.7175 or g.23376.CDS.1486 or g.23376.CDS.8473 or g.23376.CDS.8112 or g.23376.CDS.1505)) or (g.23376.CDS.7175 or g.23376.CDS.8690 or g.23376.CDS.2018 or g.23376.CDS.1505 or g.23376.CDS.8112 or g.23376.CDS.8473 or g.23376.CDS.1486).
- ATP + Coenzyme A + tetradecanoate (n-C14:0) ⇌ AMP + Diphosphate + Tetradecanoyl-CoA (n-C14:0CoA) in the cytosol. fatty-acid--CoA ligase (tetradecanoate), encoded by g.23376.CDS.6688 or g.23376.CDS.7360 or g.23376.CDS.957 or g.23376.CDS.7132 or g.23376.CDS.2629 or g.23376.CDS.8010 or g.23376.CDS.1841 or g.23376.CDS.1173 or g.23376.CDS.1256 or g.23376.CDS.8269 or g.23376.CDS.6275 or g.23376.CDS.5480 or g.23376.CDS.6040 or g.23376.CDS.3516 or g.23376.CDS.4402 or g.23376.CDS.801 or g.23376.CDS.69 or g.23376.CDS.6136 or g.23376.CDS.8790 or g.23376.CDS.1820 or g.23376.CDS.6359 or g.23376.CDS.6214 or g.23376.CDS.1924 or g.23376.CDS.1331 or g.23376.CDS.3282 or g.23376.CDS.7689 or g.23376.CDS.8699 or g.23376.CDS.6194 or g.23376.CDS.683 or g.23376.CDS.1414 or g.23376.CDS.1083 or g.23376.CDS.8372 or g.23376.CDS.6030 or g.23376.CDS.8302 or g.23376.CDS.1072 or g.23376.CDS.144 or g.23376.CDS.5218 or g.23376.CDS.7832 or g.23376.CDS.6579 or g.23376.CDS.6321.
- ATP + Coenzyme A + Hexadecanoate (n-C16:0) → AMP + Palmitoyl-CoA (n-C16:0CoA) + Diphosphate in the cytosol. C160 Fatty Acid Activation, encoded by g.23376.CDS.957 or g.23376.CDS.2629 or g.23376.CDS.7132 or g.23376.CDS.8010 or g.23376.CDS.1173 or g.23376.CDS.1841 or g.23376.CDS.1256 or g.23376.CDS.8269 or g.23376.CDS.6688 or g.23376.CDS.7360 or g.23376.CDS.3516 or g.23376.CDS.801 or g.23376.CDS.4402 or g.23376.CDS.69 or g.23376.CDS.8790 or g.23376.CDS.6136 or g.23376.CDS.6275 or g.23376.CDS.5480 or g.23376.CDS.6040 or g.23376.CDS.3282 or g.23376.CDS.7689 or g.23376.CDS.8699 or g.23376.CDS.6194 or g.23376.CDS.683 or g.23376.CDS.1820 or g.23376.CDS.6214 or g.23376.CDS.6359 or g.23376.CDS.1924 or g.23376.CDS.1331 or g.23376.CDS.8302 or g.23376.CDS.1072 or g.23376.CDS.5218 or g.23376.CDS.144 or g.23376.CDS.7832 or g.23376.CDS.6579 or g.23376.CDS.6321 or g.23376.CDS.1414 or g.23376.CDS.1083 or g.23376.CDS.8372 or g.23376.CDS.6030.
- ATP + Coenzyme A + Hexadecenoate (n-C16:1) ⇌ AMP + Hexadecenoyl-CoA (n-C16:1CoA) + Diphosphate in the cytosol. Fatty-Acid- Coenzyme A Ligase (Hexadecenoate), encoded by g.23376.CDS.4402 or g.23376.CDS.69 or g.23376.CDS.801 or g.23376.CDS.3516 or g.23376.CDS.6136 or g.23376.CDS.8790 or g.23376.CDS.6275 or g.23376.CDS.5480 or g.23376.CDS.6040 or g.23376.CDS.8010 or g.23376.CDS.7132 or g.23376.CDS.2629 or g.23376.CDS.957 or g.23376.CDS.8269 or g.23376.CDS.1256 or g.23376.CDS.1173 or g.23376.CDS.1841 or g.23376.CDS.6688 or g.23376.CDS.7360 or g.23376.CDS.1072 or g.23376.CDS.8302 or g.23376.CDS.6321 or g.23376.CDS.6579 or g.23376.CDS.7832 or g.23376.CDS.5218 or g.23376.CDS.144 or g.23376.CDS.8372 or g.23376.CDS.1083 or g.23376.CDS.1414 or g.23376.CDS.6030 or g.23376.CDS.7689 or g.23376.CDS.3282 or g.23376.CDS.683 or g.23376.CDS.6194 or g.23376.CDS.8699 or g.23376.CDS.1820 or g.23376.CDS.1331 or g.23376.CDS.6359 or g.23376.CDS.6214 or g.23376.CDS.1924.
- ATP + Coenzyme A + octadecanoate (n-C18:0) → AMP + Diphosphate + Stearoyl-CoA (n-C18:0CoA) in the cytosol. C180 Fatty Acid Activation, encoded by g.23376.CDS.1256 or g.23376.CDS.8269 or g.23376.CDS.1841 or g.23376.CDS.1173 or g.23376.CDS.2629 or g.23376.CDS.7132 or g.23376.CDS.8010 or g.23376.CDS.957 or g.23376.CDS.6688 or g.23376.CDS.7360 or g.23376.CDS.6136 or g.23376.CDS.8790 or g.23376.CDS.4402 or g.23376.CDS.69 or g.23376.CDS.801 or g.23376.CDS.3516 or g.23376.CDS.6040 or g.23376.CDS.5480 or g.23376.CDS.6275 or g.23376.CDS.683 or g.23376.CDS.8699 or g.23376.CDS.6194 or g.23376.CDS.7689 or g.23376.CDS.3282 or g.23376.CDS.1331 or g.23376.CDS.6359 or g.23376.CDS.6214 or g.23376.CDS.1924 or g.23376.CDS.1820 or g.23376.CDS.6579 or g.23376.CDS.6321 or g.23376.CDS.5218 or g.23376.CDS.144 or g.23376.CDS.7832 or g.23376.CDS.1072 or g.23376.CDS.8302 or g.23376.CDS.6030 or g.23376.CDS.8372 or g.23376.CDS.1414 or g.23376.CDS.1083.
- ATP + Coenzyme A + octadecenoate (n-C18:1) → AMP + Octadecenoyl-CoA (n-C18:1CoA) + Diphosphate in the cytosol. C181 Fatty Acid Activation, encoded by g.23376.CDS.1331 or g.23376.CDS.1924 or g.23376.CDS.6359 or g.23376.CDS.6214 or g.23376.CDS.1820 or g.23376.CDS.683 or g.23376.CDS.6194 or g.23376.CDS.8699 or g.23376.CDS.7689 or g.23376.CDS.3282 or g.23376.CDS.6030 or g.23376.CDS.8372 or g.23376.CDS.1083 or g.23376.CDS.1414 or g.23376.CDS.6579 or g.23376.CDS.6321 or g.23376.CDS.7832 or g.23376.CDS.144 or g.23376.CDS.5218 or g.23376.CDS.1072 or g.23376.CDS.8302 or g.23376.CDS.6688 or g.23376.CDS.7360 or g.23376.CDS.8269 or g.23376.CDS.1256 or g.23376.CDS.1841 or g.23376.CDS.1173 or g.23376.CDS.8010 or g.23376.CDS.2629 or g.23376.CDS.7132 or g.23376.CDS.957 or g.23376.CDS.6040 or g.23376.CDS.5480 or g.23376.CDS.6275 or g.23376.CDS.6136 or g.23376.CDS.8790 or g.23376.CDS.801 or g.23376.CDS.4402 or g.23376.CDS.69 or g.23376.CDS.3516.
- ATP + Coenzyme A + Fatty acid (Anteiso-C15:0) ⇌ fa4coa,Anteiso-C15:0 CoA Anteisopentadecanoyl-CoA + AMP + Diphosphate in the cytosol. fatty-acid--CoA ligase (ANTEISO15), encoded by g.23376.CDS.1841 or g.23376.CDS.1173 or g.23376.CDS.1256 or g.23376.CDS.8269 or g.23376.CDS.957 or g.23376.CDS.2629 or g.23376.CDS.7132 or g.23376.CDS.8010 or g.23376.CDS.6688 or g.23376.CDS.7360 or g.23376.CDS.6136 or g.23376.CDS.8790 or g.23376.CDS.3516 or g.23376.CDS.4402 or g.23376.CDS.801 or g.23376.CDS.69 or g.23376.CDS.6040 or g.23376.CDS.5480 or g.23376.CDS.6275 or g.23376.CDS.6194 or g.23376.CDS.8699 or g.23376.CDS.683 or g.23376.CDS.3282 or g.23376.CDS.7689 or g.23376.CDS.6359 or g.23376.CDS.1924 or g.23376.CDS.6214 or g.23376.CDS.1331 or g.23376.CDS.1820 or g.23376.CDS.5218 or g.23376.CDS.144 or g.23376.CDS.7832 or g.23376.CDS.6579 or g.23376.CDS.6321 or g.23376.CDS.8302 or g.23376.CDS.1072 or g.23376.CDS.6030 or g.23376.CDS.1414 or g.23376.CDS.1083 or g.23376.CDS.8372.
- ATP + Coenzyme A + Fatty acid (Anteiso-C17:0) ⇌ fa12coa,Anteiso-C17:0 CoA Anteisoheptadecanoyl-CoA + AMP + Diphosphate in the cytosol. fatty-acid--CoA ligase (ANTEISO17), encoded by g.23376.CDS.6688 or g.23376.CDS.7360 or g.23376.CDS.1841 or g.23376.CDS.1173 or g.23376.CDS.1256 or g.23376.CDS.8269 or g.23376.CDS.957 or g.23376.CDS.2629 or g.23376.CDS.7132 or g.23376.CDS.8010 or g.23376.CDS.5480 or g.23376.CDS.6040 or g.23376.CDS.6275 or g.23376.CDS.6136 or g.23376.CDS.8790 or g.23376.CDS.3516 or g.23376.CDS.4402 or g.23376.CDS.801 or g.23376.CDS.69 or g.23376.CDS.6214 or g.23376.CDS.6359 or g.23376.CDS.1924 or g.23376.CDS.1331 or g.23376.CDS.1820 or g.23376.CDS.6194 or g.23376.CDS.8699 or g.23376.CDS.683 or g.23376.CDS.3282 or g.23376.CDS.7689 or g.23376.CDS.6030 or g.23376.CDS.1414 or g.23376.CDS.1083 or g.23376.CDS.8372 or g.23376.CDS.144 or g.23376.CDS.5218 or g.23376.CDS.7832 or g.23376.CDS.6579 or g.23376.CDS.6321 or g.23376.CDS.8302 or g.23376.CDS.1072.
- ATP + Coenzyme A + Fatty acid (Iso-C14:0) ⇌ AMP + fa1coa,Iso-C14:0 CoA Isotetradecanoyl-CoA + Diphosphate in the cytosol. fatty-acid--CoA ligase (ISO14), encoded by g.23376.CDS.6275 or g.23376.CDS.5480 or g.23376.CDS.6040 or g.23376.CDS.69 or g.23376.CDS.4402 or g.23376.CDS.801 or g.23376.CDS.3516 or g.23376.CDS.6136 or g.23376.CDS.8790 or g.23376.CDS.6688 or g.23376.CDS.7360 or g.23376.CDS.2629 or g.23376.CDS.7132 or g.23376.CDS.8010 or g.23376.CDS.957 or g.23376.CDS.1256 or g.23376.CDS.8269 or g.23376.CDS.1841 or g.23376.CDS.1173 or g.23376.CDS.8372 or g.23376.CDS.1414 or g.23376.CDS.1083 or g.23376.CDS.6030 or g.23376.CDS.1072 or g.23376.CDS.8302 or g.23376.CDS.6321 or g.23376.CDS.6579 or g.23376.CDS.5218 or g.23376.CDS.144 or g.23376.CDS.7832 or g.23376.CDS.1820 or g.23376.CDS.1331 or g.23376.CDS.1924 or g.23376.CDS.6359 or g.23376.CDS.6214 or g.23376.CDS.7689 or g.23376.CDS.3282 or g.23376.CDS.683 or g.23376.CDS.6194 or g.23376.CDS.8699.
- ATP + Coenzyme A + Fatty acid (Iso-C15:0) ⇌ AMP + fa3coa,Iso-C15:0 CoA Isopentadecanoyl-CoA + Diphosphate in the cytosol. fatty-acid--CoA ligase (ISO15), encoded by g.23376.CDS.6688 or g.23376.CDS.7360 or g.23376.CDS.8269 or g.23376.CDS.1256 or g.23376.CDS.1841 or g.23376.CDS.1173 or g.23376.CDS.8010 or g.23376.CDS.2629 or g.23376.CDS.7132 or g.23376.CDS.957 or g.23376.CDS.5480 or g.23376.CDS.6040 or g.23376.CDS.6275 or g.23376.CDS.6136 or g.23376.CDS.8790 or g.23376.CDS.4402 or g.23376.CDS.801 or g.23376.CDS.69 or g.23376.CDS.3516 or g.23376.CDS.1331 or g.23376.CDS.1924 or g.23376.CDS.6359 or g.23376.CDS.6214 or g.23376.CDS.1820 or g.23376.CDS.683 or g.23376.CDS.6194 or g.23376.CDS.8699 or g.23376.CDS.7689 or g.23376.CDS.3282 or g.23376.CDS.6030 or g.23376.CDS.8372 or g.23376.CDS.1083 or g.23376.CDS.1414 or g.23376.CDS.6579 or g.23376.CDS.6321 or g.23376.CDS.7832 or g.23376.CDS.144 or g.23376.CDS.5218 or g.23376.CDS.1072 or g.23376.CDS.8302.
- ATP + Coenzyme A + Fatty acid (iso-C16:0) ⇌ AMP + fa6coa,Iso-C16:0 CoA Isohexadecanoyl-CoA + Diphosphate in the cytosol. fatty-acid--CoA ligase (ISO16), encoded by g.23376.CDS.4402 or g.23376.CDS.801 or g.23376.CDS.69 or g.23376.CDS.3516 or g.23376.CDS.6136 or g.23376.CDS.8790 or g.23376.CDS.6275 or g.23376.CDS.5480 or g.23376.CDS.6040 or g.23376.CDS.8010 or g.23376.CDS.7132 or g.23376.CDS.2629 or g.23376.CDS.957 or g.23376.CDS.8269 or g.23376.CDS.1256 or g.23376.CDS.1173 or g.23376.CDS.1841 or g.23376.CDS.6688 or g.23376.CDS.7360 or g.23376.CDS.1072 or g.23376.CDS.8302 or g.23376.CDS.6579 or g.23376.CDS.6321 or g.23376.CDS.7832 or g.23376.CDS.144 or g.23376.CDS.5218 or g.23376.CDS.8372 or g.23376.CDS.1083 or g.23376.CDS.1414 or g.23376.CDS.6030 or g.23376.CDS.7689 or g.23376.CDS.3282 or g.23376.CDS.683 or g.23376.CDS.8699 or g.23376.CDS.6194 or g.23376.CDS.1820 or g.23376.CDS.1331 or g.23376.CDS.6359 or g.23376.CDS.6214 or g.23376.CDS.1924.
- ATP + Coenzyme A + Fatty acid (Iso-C17:0) ⇌ AMP + fa11coa, Iso-C17:0 CoA Isoheptadecanoyl-CoA + Diphosphate in the cytosol. fatty-acid--CoA ligase (ISO17), encoded by g.23376.CDS.6136 or g.23376.CDS.8790 or g.23376.CDS.69 or g.23376.CDS.4402 or g.23376.CDS.801 or g.23376.CDS.3516 or g.23376.CDS.6040 or g.23376.CDS.5480 or g.23376.CDS.6275 or g.23376.CDS.1256 or g.23376.CDS.8269 or g.23376.CDS.1841 or g.23376.CDS.1173 or g.23376.CDS.7132 or g.23376.CDS.2629 or g.23376.CDS.8010 or g.23376.CDS.957 or g.23376.CDS.6688 or g.23376.CDS.7360 or g.23376.CDS.6579 or g.23376.CDS.6321 or g.23376.CDS.144 or g.23376.CDS.5218 or g.23376.CDS.7832 or g.23376.CDS.1072 or g.23376.CDS.8302 or g.23376.CDS.6030 or g.23376.CDS.8372 or g.23376.CDS.1414 or g.23376.CDS.1083 or g.23376.CDS.683 or g.23376.CDS.6194 or g.23376.CDS.8699 or g.23376.CDS.7689 or g.23376.CDS.3282 or g.23376.CDS.1331 or g.23376.CDS.1924 or g.23376.CDS.6359 or g.23376.CDS.6214 or g.23376.CDS.1820.
- Acetoacetyl-CoA + proton + Nicotinamide adenine dinucleotide - reduced ⇌ (S)-3-hydroxybutanoyl-CoA(4-) + Nicotinamide adenine dinucleotide in the cytosol. 3-hydroxyacyl-CoA dehydrogenase (acetoacetyl-CoA) (EC 1.1.1.35), encoded by (g.23376.CDS.8690 and (g.23376.CDS.7175 or g.23376.CDS.8690 or g.23376.CDS.2018 or g.23376.CDS.8473 or g.23376.CDS.1486 or g.23376.CDS.8112 or g.23376.CDS.1505)) or (g.23376.CDS.8473 or g.23376.CDS.1486 or g.23376.CDS.1505 or g.23376.CDS.8112 or g.23376.CDS.2018 or g.23376.CDS.8690 or g.23376.CDS.7175).
- 3-Oxohexanoyl-CoA + proton + Nicotinamide adenine dinucleotide - reduced ⇌ (S)-3-Hydroxyhexanoyl-CoA + Nicotinamide adenine dinucleotide in the cytosol. 3-hydroxyacyl-CoA dehydrogenase (3-oxohexanoyl-CoA) (EC 1.1.1.211, 1.1.1.35), encoded by (g.23376.CDS.8690 and (g.23376.CDS.1505 or g.23376.CDS.8112 or g.23376.CDS.1486 or g.23376.CDS.8473 or g.23376.CDS.7175 or g.23376.CDS.2018 or g.23376.CDS.8690)) or (g.23376.CDS.8112 or g.23376.CDS.1505 or g.23376.CDS.8473 or g.23376.CDS.1486 or g.23376.CDS.7175 or g.23376.CDS.8690 or g.23376.CDS.2018).